Viral life cycle - HIV-1 - Streptococcus pyogenes MGAS6180 (serotype M28)
KEGG pathway spb03250
Organism: Streptococcus pyogenes MGAS6180 (serotype M28) (Prokaryotes > Bacteria > Bacilli > Streptococcus)
Derived from the reference map by orthology, which does not show that the pathway is active here.
Class: Genetic Information Processing > Information processing in viruses

[Genes]
* M28_Spy0360: peptidyl-prolyl cis-trans isomerase [K03767; EC 5.2.1.8]
